Burkholderia.gladioli_20_model (LanCong07/maize): Starch and sucrose metabolism
Organism: Burkholderia gladioli
6 reactions and 1 gene.
The model file names no subsystems; reactions are grouped by the subsystem or pathway that their identifiers have in BiGG, VMH, KEGG or MetaCyc, so a group may be only a fragment of its pathway.

- ATP + Maltose ⇌ ADP + H+ + Alpha-maltose 1-phosphate in the cytosol. RXN-12960, no gene assigned.
- 2 Alpha-maltose 1-phosphate → Glycogen 4 units linear glucan + 2 Phosphate in the cytosol. Maltosyltransferase  4 units specific, no gene assigned.
- Glycogen 4 units linear glucan → Branching glycogen 4 units in the cytosol. 1 4 alpha glucan branching enzyme  glyg4n   bglyg4n, no gene assigned.
- Branching glycogen 4 units → Glycogen 4 units linear glucan in the cytosol. Glycogen debranching enzyme  bglyg4n   glyg4n, encoded by bin2_fa_19.
- Glycogen 4 units linear glucan + 4 Phosphate → 4 D-Glucose 1-phosphate in the cytosol. Glycogen phosphorylase  4 units, no gene assigned.
- Branching glycogen 4 units + H2O → Maltotetraose in the cytosol. Isoamylase, encoded by bin2_fa_19.